Toluene degradation in Pirellula staleyi (strain ATCC 27377 / DSM 6068 / ICPB 4128)
Subsystem of Path2Models BMID000000140413, a genome-scale metabolic model of Pirellula staleyi (strain ATCC 27377 / DSM 6068 / ICPB 4128). It holds 1 reaction and 1 gene.
The model assigns no subsystems; reactions are grouped by the KEGG pathway of their KEGG reaction, so a group may be only a fragment of its pathway. Arrows are two-way because the pipeline did not curate directions.

reaction | equation | compartment | EC | gene rule | PMID
MNXR7592_i: toluene,NADH:oxygen oxidoreductase (1,2-hydroxylating) | H(+) + NADH(2-) + dioxygen + toluene ⇌ toluene-cis-1,2-dihydrodiol + NAD(+) | intracellular | 1.14.12.11 | Psta_2904 | -